Pathway: Steroid degradation - Xanthomonas citri pv. citri MN12
KEGG pathway xcm00984
Organism: Xanthomonas citri pv. citri MN12 (Prokaryotes > Bacteria > other Gammaproteobacteria > Xanthomonas)
Genes are placed on KEGG's reference pathway by orthology. The organism may not use every step.
Class: Metabolism > Xenobiotics biodegradation and metabolism

Reactions
- 3-[(3aS,4S,5R,7aS)-5-Hydroxy-7a-methyl-1-oxooctahydro-1H-inden-4-yl]-3-oxopropanoyl-CoA => Acetyl-CoA + (3aS,4S,5R,7aS)-5-Hydroxy-7a-methyl-1-oxooctahydro-1H-indene-4-carboxyl-CoA. 3-[(3aS,4S,5R,7aS)-5-Hydroxy-7a-methyl-1-oxooctahydro-1H-inden-4-yl]-3-oxopropanoyl-CoA + CoA <=> (3aS,4S,5R,7aS)-5-Hydroxy-7a-methyl-1-oxooctahydro-1H-indene-4-carboxyl-CoA + Acetyl-CoA (R13479, EC 2.3.1.16). Catalysed by acetyl-CoA acyltransferase: J164_02159.
- 9-Carboxy-6-methyl-3,7-dioxononanoyl-CoA => Acetyl-CoA + 7-Carboxy-4-methyl-5-oxoheptanoyl-CoA. 9-Carboxy-6-methyl-3,7-dioxononanoyl-CoA + CoA <=> 7-Carboxy-4-methyl-5-oxoheptanoyl-CoA + Acetyl-CoA (R13483, EC 2.3.1.16). Catalysed by acetyl-CoA acyltransferase: J164_02159.
- 3,24-Dioxocholest-4-en-26-oyl-CoA => Propanoyl-CoA + 3-Oxochol-4-en-24-oyl-CoA. 3,24-Dioxocholest-4-en-26-oyl-CoA + CoA <=> 3-Oxochol-4-en-24-oyl-CoA + Propanoyl-CoA (R13467, EC 2.3.1.16). Catalysed by acetyl-CoA acyltransferase: J164_02159.
- 3,22-Dioxochol-4-en-24-oyl-CoA => Acetyl-CoA + 3-Oxopregnene-20-carboxyl-CoA. 3,22-Dioxochol-4-en-24-oyl-CoA + CoA <=> 3-Oxopregnene-20-carboxyl-CoA + Acetyl-CoA (R13471, EC 2.3.1.16). Catalysed by acetyl-CoA acyltransferase: J164_02159.
